Organism: Saccharomyces cerevisiae S288C
Source: YMDB

Proteins:
Probable 1-acyl-sn-glycerol-3-phosphate acyltransferase (SLC1, YDL052C, P33333); Glycerol-3-phosphate O-acyltransferase 1 (GPT1, YBL011W, P32784); Glycerol-3-phosphate O-acyltransferase 2 (GPT2, YKR067W, P36148); Lysophospholipid acyltransferase (ALE1, YOR175C, Q08548); CDP-diacylglycerol--glycerol-3-phosphate 3-phosphatidyltransferase (PGS1, YCL004W, P25578); Phosphatidate cytidylyltransferase (CDS1, YBR029C, P38221); Cardiolipin synthase (CRD1, YDL142C, Q07560); Lipase 5 (TGL5, YOR081C, Q12043); Lipase 4 (TGL4, YKR089C, P36165); Phosphatidylglycerophosphatase GEP4, mitochondrial (GEP4, YHR100C, P38812); Taz1p (N1NWI7); Cld1p (N1P9W4); Mitochondrial distribution and morphology protein 35 (MDM35, YKL053C-A, O60200); Mitochondrial distribution and morphology protein 10 (MDM10, YAL010C, P18409); Maintenance of mitochondrial morphology protein 1 (MMM1, YLL006W, P41800); Mitochondrial distribution and morphology protein 34 (MDM34, YGL219C, P53083); Phosphatidate cytidylyltransferase, mitochondrial (TAM41, YGR046W, P53230); Protein UPS1, mitochondrial (UPS1, YLR193C, Q05776); Lysophosphatidic acid:oleoyl-CoA acyltransferase 1 (LOA1, YPR139C, Q06508); Mitochondrial distribution and morphology protein 12 (MDM12, YOL009C, Q92328)

Metabolites:
Coenzyme A; Glycerol 3-phosphate; Pyrophosphate; LPA(16:0/0:0); Cytidine triphosphate; Palmityl-CoA; Dihydroxyacetone phosphate; Cytidine monophosphate; NADPH; NADP; hexadec-2-enoyl-CoA; palmitoyl-CoA; hydron; water; phosphate; PA(16:0/16:1(9Z)); CL(10:0/12:0/18:1(9Z)/22:0); 1-MLCL(0:0/10:0/12:0/18:1(9Z)); 2-MLCL(10:0/12:0/18:1(9Z)/0:0); CDP-DG(10:0/12:0); CDP-DG(18:1(9Z)/22:0); PA(10:0/12:0); PGP(16:0/16:0); PG(16:0/16:0); Glycerone phosphate

Reactions of these enzymes among the pathway's metabolites:
1. PA(10:0/12:0) + Hydrogen Ion + Cytidine triphosphate => Pyrophosphate + CDP-DG(10:0/12:0); enzyme: Phosphatidate cytidylyltransferase (CDS1), Phosphatidate cytidylyltransferase, mitochondrial (TAM41)
2. CDP-DG(10:0/12:0) + Glycerol 3-phosphate => PGP(16:0/16:0) + Hydrogen Ion + Cytidine monophosphate; enzyme: CDP-diacylglycerol--glycerol-3-phosphate 3-phosphatidyltransferase (PGS1)
3. PGP(16:0/16:0) + water => phosphate + PG(16:0/16:0); enzyme: Phosphatidylglycerophosphatase GEP4, mitochondrial (GEP4)
4. PG(16:0/16:0) + CDP-DG(18:1(9Z)/22:0) => Cytidine monophosphate + Hydrogen Ion + CL(10:0/12:0/18:1(9Z)/22:0); enzyme: Cardiolipin synthase (CRD1)
5. CL(10:0/12:0/18:1(9Z)/22:0) => 1-MLCL(0:0/10:0/12:0/18:1(9Z)); enzyme: Cld1p (N1P9W4)
6. 2-MLCL(10:0/12:0/18:1(9Z)/0:0) => CL(10:0/12:0/18:1(9Z)/22:0); enzyme: Taz1p (N1NWI7)

Pathway: Cardiolipin Biosynthesis CL(10:0/12:0/18:1(9Z)/22:0) (PW003883)